Pathway: Microbial metabolism in diverse environments - Mycobacterium intracellulare MOTT-02 (part 3 of 3)
KEGG pathway mit01120
Organism: Mycobacterium intracellulare MOTT-02 (Prokaryotes > Bacteria > Actinomycetota > Mycobacterium)
Projected from a reference pathway through KEGG orthologs, so not all of it need apply to this organism.

[Further reactions]
3-[(3aS,4S,7aS)-7a-Methyl-1,5-dioxo-octahydro-1H-inden-4-yl]propanoate <=> 3-[(3aS,4S,7aS)-7a-Methyl-1,5-dioxo-octahydro-1H-inden-4-yl]propanoyl-CoA. ATP + 3-[(3aS,4S,7aS)-7a-Methyl-1,5-dioxo-octahydro-1H-inden-4-yl]propanoate + CoA <=> AMP + Diphosphate + 3-[(3aS,4S,7aS)-7a-Methyl-1,5-dioxo-octahydro-1H-inden-4-yl]propanoyl-CoA (R10769, EC 6.2.1.41). Catalysed by HIP---CoA ligase: OCO_05090, OCO_08360.
3-[(3aS,4S,7aS)-7a-Methyl-1,5-dioxo-octahydro-1H-inden-4-yl]propanoyl-CoA <=> 3-[(3aS,4S,5R,7aS)-5-Hydroxy-7a-methyl-1-oxooctahydro-1H-inden-4-yl]propanoyl-CoA (R13475, EC 1.1.-.-). Catalysed by hydroxylacyl dehydrogenase: OCO_05110.
(4R,7R)-4-Isopropenyl-7-methyl-2-oxo-oxepanone <=> (3R)-6-Hydroxy-3-isopropenyl-heptanoate. (4R,7R)-4-Isopropenyl-7-methyl-2-oxo-oxepanone + H2O <=> (3R)-6-Hydroxy-3-isopropenyl-heptanoate (R06390, EC 3.1.1.83). Catalysed by epsilon-lactone hydrolase: OCO_18580.
Cyclohexanone <=> epsilon-Caprolactone. Cyclohexanone + Oxygen + NADPH + H+ <=> epsilon-Caprolactone + NADP+ + H2O (R02231, EC 1.14.13.22). Catalysed by cyclohexanone monooxygenase: OCO_49430, OCO_50350.
epsilon-Caprolactone <=> 6-Hydroxyhexanoic acid. epsilon-Caprolactone + H2O <=> 6-Hydroxyhexanoic acid (R03751, EC 3.1.1.83). Catalysed by epsilon-lactone hydrolase: OCO_18580.
N-Succinyl-LL-2,6-diaminoheptanedioate <=> LL-2,6-Diaminoheptanedioate. N-Succinyl-LL-2,6-diaminoheptanedioate + H2O <=> Succinate + LL-2,6-Diaminoheptanedioate (R02734, EC 3.5.1.18). Catalysed by succinyl-diaminopimelate desuccinylase: OCO_12570.
LL-2,6-Diaminoheptanedioate <=> meso-2,6-Diaminoheptanedioate (R02735, EC 5.1.1.7). Catalysed by diaminopimelate epimerase: OCO_34460.
meso-2,6-Diaminoheptanedioate <=> L-Lysine. meso-2,6-Diaminoheptanedioate <=> L-Lysine + CO2 (R00451, EC 4.1.1.20). Catalysed by diaminopimelate decarboxylase: OCO_10460, OCO_15720.
L-Fuculose 1-phosphate <=> (S)-Lactaldehyde + Glycerone phosphate. L-Fuculose 1-phosphate <=> Glycerone phosphate + (S)-Lactaldehyde (R02262, EC 4.1.2.17). Catalysed by L-fuculose-phosphate aldolase: OCO_32870, OCO_43290.
2-Hydroxycyclohexan-1-one <=> 1-Oxa-2-oxo-3-hydroxycycloheptane. NADPH + 2-Hydroxycyclohexan-1-one + H+ + Oxygen <=> NADP+ + 1-Oxa-2-oxo-3-hydroxycycloheptane + H2O (R06622, EC 1.14.13.22). Catalysed by cyclohexanone monooxygenase: OCO_49430, OCO_50350.
2-Carboxy-2,5-dihydro-5-oxofuran-2-acetate <=> 3-Carboxy-cis,cis-muconate (R03307, EC 5.5.1.2). Catalysed by 3-carboxy-cis,cis-muconate cycloisomerase: OCO_33470.
2-Carboxy-2,5-dihydro-5-oxofuran-2-acetate <=> 2-Oxo-2,3-dihydrofuran-5-acetate. 2-Carboxy-2,5-dihydro-5-oxofuran-2-acetate <=> 2-Oxo-2,3-dihydrofuran-5-acetate + CO2 (R03470, EC 4.1.1.44). Catalysed by 4-carboxymuconolactone decarboxylase: OCO_06080, OCO_07700, OCO_07990, OCO_21480, OCO_33870, OCO_37840.
D-Allose 6-phosphate <=> D-Allulose 6-phosphate (R09030, EC 5.3.1.6). Catalysed by ribose 5-phosphate isomerase B: OCO_17720.
3-Hydroxy-3-(4-methylpent-3-en-1-yl)glutaryl-CoA <=> 7-Methyl-3-oxo-6-octenoyl-CoA. 3-Hydroxy-3-(4-methylpent-3-en-1-yl)glutaryl-CoA <=> 7-Methyl-3-oxo-6-octenoyl-CoA + Acetate (R08090, EC 4.1.3.4). Catalysed by hydroxymethylglutaryl-CoA lyase: OCO_38770.
7-Methyl-3-oxo-6-octenoyl-CoA <=> 5-Methylhex-4-enoyl-CoA + Acetyl-CoA. 7-Methyl-3-oxo-6-octenoyl-CoA + CoA <=> 5-Methylhex-4-enoyl-CoA + Acetyl-CoA (R08091, EC 2.3.1.16). Catalysed by acetyl-CoA acyltransferase: OCO_05130, OCO_05250, OCO_07240, OCO_20840, OCO_07740, OCO_11850, OCO_35090, OCO_40490.
(2E)-5-Methylhexa-2,4-dienoyl-CoA <=> 3-Hydroxy-5-methylhex-4-enoyl-CoA. (2E)-5-Methylhexa-2,4-dienoyl-CoA + H2O <=> 3-Hydroxy-5-methylhex-4-enoyl-CoA (R08093, EC 4.2.1.17). Catalysed by enoyl-CoA hydratase: OCO_10970, OCO_17470, OCO_31590, OCO_37300; 3-hydroxyacyl-CoA dehydrogenase / enoyl-CoA hydratase / 3-hydroxybutyryl-CoA epimerase: OCO_08460.
3-Hydroxy-5-methylhex-4-enoyl-CoA <=> 5-Methyl-3-oxo-4-hexenoyl-CoA. 3-Hydroxy-5-methylhex-4-enoyl-CoA + NAD+ <=> 5-Methyl-3-oxo-4-hexenoyl-CoA + NADH + H+ (R08094, EC 1.1.1.35). Catalysed by 3-hydroxyacyl-CoA dehydrogenase / enoyl-CoA hydratase / 3-hydroxybutyryl-CoA epimerase: OCO_08460.
5-Methyl-3-oxo-4-hexenoyl-CoA <=> 3-Methylcrotonyl-CoA. 5-Methyl-3-oxo-4-hexenoyl-CoA + CoA <=> 3-Methylcrotonyl-CoA + Acetyl-CoA (R08095, EC 2.3.1.16). Catalysed by acetyl-CoA acyltransferase: OCO_05130, OCO_05250, OCO_07240, OCO_20840, OCO_07740, OCO_11850, OCO_35090, OCO_40490.
O-Phospho-L-serine <=> 3-Phosphonooxypyruvate. O-Phospho-L-serine + 2-Oxoglutarate <=> 3-Phosphonooxypyruvate + L-Glutamate (R04173, EC 2.6.1.52). Catalysed by phosphoserine aminotransferase: OCO_08810.
2,3,4,5-Tetrahydrodipicolinate <=> (2S,4S)-4-Hydroxy-2,3,4,5-tetrahydrodipicolinate. 2,3,4,5-Tetrahydrodipicolinate + NAD+ + H2O <=> (2S,4S)-4-Hydroxy-2,3,4,5-tetrahydrodipicolinate + NADH + H+ (R04198, EC 1.17.1.8). Catalysed by 4-hydroxy-tetrahydrodipicolinate reductase: OCO_34880, OCO_34900.
2,3,4,5-Tetrahydrodipicolinate <=> (2S,4S)-4-Hydroxy-2,3,4,5-tetrahydrodipicolinate. 2,3,4,5-Tetrahydrodipicolinate + NADP+ + H2O <=> (2S,4S)-4-Hydroxy-2,3,4,5-tetrahydrodipicolinate + NADPH + H+ (R04199, EC 1.17.1.8). Catalysed by 4-hydroxy-tetrahydrodipicolinate reductase: OCO_34880, OCO_34900.
Protoanemonin <=> cis-Acetylacrylate. Protoanemonin + H2O <=> cis-Acetylacrylate (R05510, EC 3.1.1.45). Catalysed by carboxymethylenebutenolidase: OCO_24360, OCO_34780.
2,3,4,5-Tetrahydrodipicolinate <=> N-Succinyl-2-L-amino-6-oxoheptanedioate. Succinyl-CoA + 2,3,4,5-Tetrahydrodipicolinate + H2O <=> CoA + N-Succinyl-2-L-amino-6-oxoheptanedioate (R04365, EC 2.3.1.117). Catalysed by 2,3,4,5-tetrahydropyridine-2,6-dicarboxylate N-succinyltransferase: OCO_12540.
N-Succinyl-LL-2,6-diaminoheptanedioate <=> N-Succinyl-2-L-amino-6-oxoheptanedioate. N-Succinyl-LL-2,6-diaminoheptanedioate + 2-Oxoglutarate <=> N-Succinyl-2-L-amino-6-oxoheptanedioate + L-Glutamate (R04475, EC 2.6.1.17). Catalysed by acetylornithine/N-succinyldiaminopimelate aminotransferase: OCO_29520; N-succinyldiaminopimelate aminotransferase: OCO_08440.
cis-4-Carboxymethylenebut-2-en-4-olide <=> 2-Maleylacetate. cis-4-Carboxymethylenebut-2-en-4-olide + H2O <=> 2-Maleylacetate (R03893, EC 3.1.1.45). Catalysed by carboxymethylenebutenolidase: OCO_24360, OCO_34780.
1,2-Dichloroethane <=> 2-Chloroethanol. 1,2-Dichloroethane + H2O <=> 2-Chloroethanol + Hydrochloric acid (R05284, EC 3.8.1.5). Catalysed by haloalkane dehalogenase: OCO_03110, OCO_20930.
Chloroacetaldehyde <=> Chloroacetic acid. Chloroacetaldehyde + NAD+ + H2O <=> Chloroacetic acid + NADH + H+ (R05286, EC 1.2.1.3). Catalysed by aldehyde dehydrogenase (NAD+): OCO_06050, OCO_08120, OCO_11800, OCO_12500, OCO_13440, OCO_14280, OCO_17100, OCO_19020, OCO_33880, OCO_38460, OCO_48670, OCO_49740, OCO_50310.
Chloroacetic acid <=> Glycolate. Chloroacetic acid + H2O <=> Glycolate + Hydrochloric acid (R05287, EC 3.8.1.2). Catalysed by 2-haloacid dehalogenase: OCO_01440, OCO_06360.
trans-1,3-Dichloropropene <=> trans-3-Chloro-2-propene-1-ol. trans-1,3-Dichloropropene + H2O <=> trans-3-Chloro-2-propene-1-ol + Hydrochloric acid (R05367, EC 3.8.1.5). Catalysed by haloalkane dehalogenase: OCO_03110, OCO_20930.
trans-3-Chloro-2-propene-1-ol <=> trans-3-Chloroallyl aldehyde. trans-3-Chloro-2-propene-1-ol + NAD+ <=> trans-3-Chloroallyl aldehyde + NADH + H+ (R05233, EC 1.1.1.1). Catalysed by alcohol dehydrogenase: OCO_22960; S-(hydroxymethyl)glutathione dehydrogenase / alcohol dehydrogenase: OCO_05980, OCO_20830; alcohol dehydrogenase, propanol-preferring: OCO_26870.
trans-3-Chloroallyl aldehyde <=> trans-3-Chloroacrylic acid. trans-3-Chloroallyl aldehyde + H2O <=> trans-3-Chloroacrylic acid + 2 H+ (R05237, EC 1.2.1.3). Catalysed by aldehyde dehydrogenase (NAD+): OCO_06050, OCO_08120, OCO_11800, OCO_12500, OCO_13440, OCO_14280, OCO_17100, OCO_19020, OCO_33880, OCO_38460, OCO_48670, OCO_49740, OCO_50310.
cis-1,3-Dichloropropene <=> cis-3-Chloro-2-propene-1-ol. cis-1,3-Dichloropropene + H2O <=> cis-3-Chloro-2-propene-1-ol + Hydrochloric acid (R05368, EC 3.8.1.5). Catalysed by haloalkane dehalogenase: OCO_03110, OCO_20930.
cis-3-Chloro-2-propene-1-ol <=> cis-3-Chloroallyl aldehyde. cis-3-Chloro-2-propene-1-ol + NAD+ <=> cis-3-Chloroallyl aldehyde + NADH + H+ (R05234, EC 1.1.1.1). Catalysed by alcohol dehydrogenase: OCO_22960; S-(hydroxymethyl)glutathione dehydrogenase / alcohol dehydrogenase: OCO_05980, OCO_20830; alcohol dehydrogenase, propanol-preferring: OCO_26870.
cis-3-Chloroallyl aldehyde <=> cis-3-Chloroacrylic acid. cis-3-Chloroallyl aldehyde + H2O <=> cis-3-Chloroacrylic acid + 2 H+ (R05238, EC 1.2.1.3). Catalysed by aldehyde dehydrogenase (NAD+): OCO_06050, OCO_08120, OCO_11800, OCO_12500, OCO_13440, OCO_14280, OCO_17100, OCO_19020, OCO_33880, OCO_38460, OCO_48670, OCO_49740, OCO_50310.
4-Hydroxyphthalate <=> 3-Hydroxybenzoate. 4-Hydroxyphthalate <=> 3-Hydroxybenzoate + CO2 (R05375, EC 4.1.1.55). Catalysed by 4,5-dihydroxyphthalate decarboxylase: OCO_14730.
1,3,4,6-Tetrachloro-1,4-cyclohexadiene <=> 2,4,5-Trichloro-2,5-cyclohexadiene-1-ol. 1,3,4,6-Tetrachloro-1,4-cyclohexadiene + H2O <=> 2,4,5-Trichloro-2,5-cyclohexadiene-1-ol + Hydrochloric acid (R05369, EC 3.8.1.5). Catalysed by haloalkane dehalogenase: OCO_03110, OCO_20930.
2,4,5-Trichloro-2,5-cyclohexadiene-1-ol <=> 2,5-Dichloro-2,5-cyclohexadiene-1,4-diol. 2,4,5-Trichloro-2,5-cyclohexadiene-1-ol + H2O <=> 2,5-Dichloro-2,5-cyclohexadiene-1,4-diol + Hydrochloric acid (R05370, EC 3.8.1.5). Catalysed by haloalkane dehalogenase: OCO_03110, OCO_20930.
Hydroxylaminobenzene <=> 2-Aminophenol. 2-Aminophenol <=> Hydroxylaminobenzene (R05383, EC 5.4.4.1). Catalysed by (hydroxyamino)benzene mutase: OCO_42330.
Phenylacetaldehyde <=> Phenylacetic acid. Phenylacetaldehyde + NAD+ + H2O <=> Phenylacetic acid + NADH + H+ (R02536, EC 1.2.1.39). Catalysed by phenylacetaldehyde dehydrogenase: OCO_20620, OCO_25930.
Benzoylacetyl-CoA <=> Benzoyl-CoA. Benzoylacetyl-CoA + CoA <=> Benzoyl-CoA + Acetyl-CoA (R05506, EC 2.3.1.16). Catalysed by acetyl-CoA acyltransferase: OCO_05130, OCO_05250, OCO_07240, OCO_20840, OCO_07740, OCO_11850, OCO_35090, OCO_40490.
3-(2,3-Dihydroxyphenyl)propanoate <=> 2-Hydroxy-6-oxonona-2,4-diene-1,9-dioate. 3-(2,3-Dihydroxyphenyl)propanoate + Oxygen <=> 2-Hydroxy-6-oxonona-2,4-diene-1,9-dioate (R04376, EC 1.13.11.16). Catalysed by 2,3-dihydroxyphenylpropionate 1,2-dioxygenase: OCO_07350, OCO_14340.
3-(3-Hydroxyphenyl)propanoic acid <=> 3-(2,3-Dihydroxyphenyl)propanoate. 3-(3-Hydroxyphenyl)propanoic acid + Oxygen + NADH + H+ <=> 3-(2,3-Dihydroxyphenyl)propanoate + H2O + NAD+ (R06786, EC 1.14.13.127). Catalysed by 3-(3-hydroxy-phenyl)propionate hydroxylase: OCO_07340.
Phenylpropanoate <=> cis-3-(Carboxy-ethyl)-3,5-cyclo-hexadiene-1,2-diol. Phenylpropanoate + Oxygen + NADH + H+ <=> cis-3-(Carboxy-ethyl)-3,5-cyclo-hexadiene-1,2-diol + NAD+ (R06782, EC 1.14.12.19). Catalysed by 3-phenylpropionate/trans-cinnamate dioxygenase ferredoxin reductase component: OCO_23020, OCO_26790.
cis-2-Chloro-4-carboxymethylenebut-2-en-1,4-olide <=> 2-Chloromaleylacetate. cis-2-Chloro-4-carboxymethylenebut-2-en-1,4-olide + H2O <=> 2-Chloromaleylacetate (R05511, EC 3.1.1.45). Catalysed by carboxymethylenebutenolidase: OCO_24360, OCO_34780.
trans-4-Carboxymethylenebut-2-en-4-olide <=> 2-Maleylacetate. trans-4-Carboxymethylenebut-2-en-4-olide + H2O <=> 2-Maleylacetate (R06838, EC 3.1.1.45). Catalysed by carboxymethylenebutenolidase: OCO_24360, OCO_34780.
Biuret <=> Urea-1-carboxylate. Biuret + H2O <=> Urea-1-carboxylate + Ammonia (R05563, EC 3.5.1.84). Catalysed by biuret amidohydrolase: OCO_16710.
1-Hydroxy-2-naphthoate <=> (3Z)-4-(2-Carboxyphenyl)-2-oxobut-3-enoate. 1-Hydroxy-2-naphthoate + Oxygen <=> (3Z)-4-(2-Carboxyphenyl)-2-oxobut-3-enoate (R07657, EC 1.13.11.38). Catalysed by 1-hydroxy-2-naphthoate dioxygenase: OCO_14840.
(4S,7R)-4-Isopropenyl-7-methyl-2-oxo-oxepanone <=> (3S)-6-Hydroxy-3-isopropenyl-heptanoate. (4S,7R)-4-Isopropenyl-7-methyl-2-oxo-oxepanone + H2O <=> (3S)-6-Hydroxy-3-isopropenyl-heptanoate (R06392, EC 3.1.1.83). Catalysed by epsilon-lactone hydrolase: OCO_18580.
(R)-Limonene <=> Limonene-1,2-epoxide. (R)-Limonene + NADH + Oxygen + H+ <=> Limonene-1,2-epoxide + NAD+ + H2O (R06398, EC 1.14.13.107). Catalysed by limonene 1,2-monooxygenase: OCO_04520, OCO_26110.
Limonene-1,2-epoxide <=> Limonene-1,2-diol. Limonene-1,2-epoxide + H2O <=> Limonene-1,2-diol (R05784, EC 3.3.2.8). Catalysed by limonene-1,2-epoxide hydrolase: OCO_25480, OCO_34600.
2,5-Dichloro-carboxymethylenebut-2-en-4-olide <=> 2,5-Dichloro-4-oxohex-2-enedioate. 2,5-Dichloro-carboxymethylenebut-2-en-4-olide + H2O <=> 2,5-Dichloro-4-oxohex-2-enedioate (R06835, EC 3.1.1.45). Catalysed by carboxymethylenebutenolidase: OCO_24360, OCO_34780.
4'-Hydroxyacetophenone <=> 4-Hydroxyphenyl acetate. 4'-Hydroxyacetophenone + NADPH + H+ + Oxygen <=> 4-Hydroxyphenyl acetate + NADP+ + H2O (R06892, EC 1.14.13.84). Catalysed by 4-hydroxyacetophenone monooxygenase: OCO_26400.
1-Hydroxymethylnaphthalene <=> 1-Naphthaldehyde. 1-Hydroxymethylnaphthalene + NAD+ <=> 1-Naphthaldehyde + NADH + H+ (R06917, EC 1.1.1.1). Catalysed by alcohol dehydrogenase: OCO_22960; S-(hydroxymethyl)glutathione dehydrogenase / alcohol dehydrogenase: OCO_05980, OCO_20830; alcohol dehydrogenase, propanol-preferring: OCO_26870.
(2-Naphthyl)methanol <=> 2-Naphthaldehyde. (2-Naphthyl)methanol + NAD+ <=> 2-Naphthaldehyde + NADH + H+ (R06927, EC 1.1.1.1). Catalysed by alcohol dehydrogenase: OCO_22960; S-(hydroxymethyl)glutathione dehydrogenase / alcohol dehydrogenase: OCO_05980, OCO_20830; alcohol dehydrogenase, propanol-preferring: OCO_26870.
2-Phenylacetamide <=> Phenylacetic acid. 2-Phenylacetamide + H2O <=> Phenylacetic acid + Ammonia (R02540, EC 3.5.1.4). Catalysed by amidase: OCO_05840, OCO_15150, OCO_20160, OCO_35770.
Phenylacetonitrile <=> Phenylacetic acid. Phenylacetonitrile + 2 H2O <=> Phenylacetic acid + Ammonia (R07855, EC 3.5.5.1). Catalysed by nitrilase: OCO_40500.
beta-1,2,3,4,5,6-Hexachlorocyclohexane <=> beta-2,3,4,5,6-Pentachlorocyclohexanol. beta-1,2,3,4,5,6-Hexachlorocyclohexane + H2O <=> beta-2,3,4,5,6-Pentachlorocyclohexanol + Hydrochloric acid (R07669, EC 3.8.1.5). Catalysed by haloalkane dehalogenase: OCO_03110, OCO_20930.
beta-2,3,4,5,6-Pentachlorocyclohexanol <=> beta-2,3,5,6-Tetrachloro-1,4-cyclohexanediol. beta-2,3,4,5,6-Pentachlorocyclohexanol + H2O <=> beta-2,3,5,6-Tetrachloro-1,4-cyclohexanediol + Hydrochloric acid (R07670, EC 3.8.1.5). Catalysed by haloalkane dehalogenase: OCO_03110, OCO_20930.
Thiobenzamide <=> Thiobenzamide S-oxide. Thiobenzamide + Oxygen + NADPH + H+ <=> Thiobenzamide S-oxide + NADP+ + H2O (R07836, EC 1.14.13.-). Catalysed by monooxygenase: OCO_01800.
Thiobenzamide S-oxide <=> Thiobenzamide S,S-dioxide. Thiobenzamide S-oxide + NADPH + H+ + Oxygen <=> Thiobenzamide S,S-dioxide + NADP+ + H2O (R07837, EC 1.14.13.-). Catalysed by monooxygenase: OCO_01800.
Benzonitrile <=> Benzoate. Benzonitrile + 2 H2O <=> Benzoate + Ammonia (R05591, EC 3.5.5.1). Catalysed by nitrilase: OCO_40500.
Benzamide <=> Benzoate. Benzamide + H2O <=> Benzoate + Ammonia (R05590, EC 3.5.1.4). Catalysed by amidase: OCO_05840, OCO_15150, OCO_20160, OCO_35770.
2,4-Diamino-6-nitrotoluene <=> 4-Acetamido-2-amino-6-nitrotoluene. 2,4-Diamino-6-nitrotoluene + Acetyl-CoA <=> 4-Acetamido-2-amino-6-nitrotoluene + CoA (R08036, EC 2.3.1.5). Catalysed by arylamine N-acetyltransferase: OCO_05040.
Links (R)-(+)-Citronellal and Citronellate. (R)-(+)-Citronellal + NAD+ + H2O <=> Citronellate + NADH + H+ (R08087, EC 1.2.1.-). Catalysed by citronellol/citronellal dehydrogenase: OCO_07070, OCO_13350, OCO_37730, OCO_40340.
Links (S)-(-)-Citronellal and Citronellate. (S)-(-)-Citronellal + NAD+ + H2O <=> Citronellate + NADH + H+ (R08096, EC 1.2.1.-). Catalysed by citronellol/citronellal dehydrogenase: OCO_07070, OCO_13350, OCO_37730, OCO_40340.
5-Fluoromuconolactone <=> 2-Maleylacetate. 5-Fluoromuconolactone + H2O <=> 2-Maleylacetate + Hydrofluoric acid (R08120, EC 3.1.1.45). Catalysed by carboxymethylenebutenolidase: OCO_24360, OCO_34780.
4-Fluoromuconolactone <=> 2-Maleylacetate. 4-Fluoromuconolactone + H2O <=> 2-Maleylacetate + Hydrofluoric acid (R08121, EC 3.1.1.45). Catalysed by carboxymethylenebutenolidase: OCO_24360, OCO_34780.
L-Fucose <=> L-Fucono-1,5-lactone. L-Fucose + NAD+ <=> L-Fucono-1,5-lactone + NADH + H+ (R08926, EC 1.1.1.122). Catalysed by D-threo-aldose 1-dehydrogenase: OCO_10100.
2,3,5-Trichlorodienelactone <=> 2,3,5-Trichloromaleylacetate. 2,3,5-Trichlorodienelactone + H2O <=> 2,3,5-Trichloromaleylacetate (R09136, EC 3.1.1.45). Catalysed by carboxymethylenebutenolidase: OCO_24360, OCO_34780.
3-Chloro-2-methyldienelactone <=> 3-Chloro-2-methylmaleylacetate. 3-Chloro-2-methyldienelactone + H2O <=> 3-Chloro-2-methylmaleylacetate (R09220, EC 3.1.1.45). Catalysed by carboxymethylenebutenolidase: OCO_24360, OCO_34780.
2-Chloro-5-methyl-cis-dienelactone <=> 2-Chloro-5-methylmaleylacetate. 2-Chloro-5-methyl-cis-dienelactone + H2O <=> 2-Chloro-5-methylmaleylacetate (R09222, EC 3.1.1.45). Catalysed by carboxymethylenebutenolidase: OCO_24360, OCO_34780.
(S)-Limonene <=> (4S)-Limonene-1,2-epoxide. (S)-Limonene + NADH + H+ + Oxygen <=> (4S)-Limonene-1,2-epoxide + NAD+ + H2O (R09385, EC 1.14.13.107). Catalysed by limonene 1,2-monooxygenase: OCO_04520, OCO_26110.
(4S)-Limonene-1,2-epoxide <=> (1R,2R,4S)-Limonene-1,2-diol. (4S)-Limonene-1,2-epoxide + H2O <=> (1R,2R,4S)-Limonene-1,2-diol (R09387, EC 3.3.2.8). Catalysed by limonene-1,2-epoxide hydrolase: OCO_25480, OCO_34600.
(S)-Limonene <=> (4S)-Limonene-1,2-epoxide. (S)-Limonene + NADPH + Oxygen + H+ <=> (4S)-Limonene-1,2-epoxide + NADP+ + H2O (R09389, EC 1.14.13.107). Catalysed by limonene 1,2-monooxygenase: OCO_04520, OCO_26110.
(R)-Limonene <=> Limonene-1,2-epoxide. (R)-Limonene + NADPH + Oxygen + H+ <=> Limonene-1,2-epoxide + NADP+ + H2O (R09393, EC 1.14.13.107). Catalysed by limonene 1,2-monooxygenase: OCO_04520, OCO_26110.
Cholesterol <=> Cholest-4-en-3-one. Cholesterol + NAD+ <=> Cholest-4-en-3-one + NADH + H+ (R09920, EC 1.1.1.145, 5.3.3.1). Catalysed by 3beta-hydroxy-Delta5-steroid dehydrogenase / steroid Delta-isomerase: OCO_11340.
5alpha-Androstane-3,17-dione <=> Androstenedione. 5alpha-Androstane-3,17-dione + Acceptor <=> Androstenedione + Reduced acceptor (R01834, EC 1.3.99.5). Catalysed by 3-oxo-5alpha-steroid 4-dehydrogenase: OCO_28580.
5-Androstene-3,17-dione <=> Androstenedione (R09955, EC 5.3.3.1). Catalysed by steroid Delta-isomerase: OCO_05450, OCO_05970, OCO_11160, OCO_15430.
Links beta-Citronellol and (R)-(+)-Citronellal. beta-Citronellol + NAD+ <=> (R)-(+)-Citronellal + NADH + H+ (R10125, EC 1.1.1.-). Catalysed by citronellol/citronellal dehydrogenase: OCO_07070, OCO_13350, OCO_37730, OCO_40340.
Links (-)-Citronellol and (S)-(-)-Citronellal. (-)-Citronellol + NAD+ <=> (S)-(-)-Citronellal + NADH + H+ (R10126, EC 1.1.1.-). Catalysed by citronellol/citronellal dehydrogenase: OCO_07070, OCO_13350, OCO_37730, OCO_40340.
Methanesulfonic acid <=> Sulfite. Methanesulfonic acid + Reduced FMN + Oxygen <=> FMN + Sulfite + H2O + Formaldehyde (R10206, EC 1.14.14.34, 1.14.14.5). Catalysed by alkanesulfonate monooxygenase: OCO_32630, OCO_45190.
3,24-Dioxocholest-4-en-26-oyl-CoA <=> 3-Oxochol-4-en-24-oyl-CoA. 3,24-Dioxocholest-4-en-26-oyl-CoA + CoA <=> 3-Oxochol-4-en-24-oyl-CoA + Propanoyl-CoA (R13467, EC 2.3.1.16). Catalysed by acetyl-CoA acyltransferase: OCO_05130, OCO_05250, OCO_07240, OCO_20840, OCO_07740, OCO_11850, OCO_35090, OCO_40490.
3-Oxochol-4-en-24-oyl-CoA <=> 3-Oxochol-4,22-dien-24-oyl-CoA. 3-Oxochol-4-en-24-oyl-CoA + Acceptor <=> 3-Oxochol-4,22-dien-24-oyl-CoA + Reduced acceptor (R13468, EC 1.3.99.-). Catalysed by 3-oxochol-4-en-24-oyl-CoA dehydrogenase: OCO_04940.
3,22-Dioxochol-4-en-24-oyl-CoA <=> 3-Oxopregnene-20-carboxyl-CoA. 3,22-Dioxochol-4-en-24-oyl-CoA + CoA <=> 3-Oxopregnene-20-carboxyl-CoA + Acetyl-CoA (R13471, EC 2.3.1.16). Catalysed by acetyl-CoA acyltransferase: OCO_05130, OCO_05250, OCO_07240, OCO_20840, OCO_07740, OCO_11850, OCO_35090, OCO_40490.
3-Oxo-4,17-pregnadiene-20-carboxyl-CoA <=> 17-Hydroxy-3-oxo-4-pregnene-20-carboxyl-CoA. 3-Oxo-4,17-pregnadiene-20-carboxyl-CoA + H2O <=> 17-Hydroxy-3-oxo-4-pregnene-20-carboxyl-CoA (R13473, EC 4.2.1.-). Catalysed by 3-oxo-4,17-pregnadiene-20-carboxyl-CoA hydratase alpha subunit: OCO_05290; 3-oxo-4,17-pregnadiene-20-carboxyl-CoA hydratase beta subunit: OCO_05300.
17-Hydroxy-3-oxo-4-pregnene-20-carboxyl-CoA <=> Androstenedione. 17-Hydroxy-3-oxo-4-pregnene-20-carboxyl-CoA <=> Androstenedione + Propanoyl-CoA (R13474, EC 4.1.3.-). Catalysed by 17-hydroxy-3-oxo-4-pregnene-20-carboxyl-CoA lyase: OCO_05310.
3-[(3aS,4S,5R,7aS)-5-Hydroxy-7a-methyl-1-oxooctahydro-1H-inden-4-yl]-3-oxopropanoyl-CoA <=> (3aS,4S,5R,7aS)-5-Hydroxy-7a-methyl-1-oxooctahydro-1H-indene-4-carboxyl-CoA + Acetyl-CoA. 3-[(3aS,4S,5R,7aS)-5-Hydroxy-7a-methyl-1-oxooctahydro-1H-inden-4-yl]-3-oxopropanoyl-CoA + CoA <=> (3aS,4S,5R,7aS)-5-Hydroxy-7a-methyl-1-oxooctahydro-1H-indene-4-carboxyl-CoA + Acetyl-CoA (R13479, EC 2.3.1.16). Catalysed by acetyl-CoA acyltransferase: OCO_05130, OCO_05250, OCO_07240, OCO_20840, OCO_07740, OCO_11850, OCO_35090, OCO_40490.
(3aS,4S,5R,7aS)-5-Hydroxy-7a-methyl-1-oxooctahydro-1H-indene-4-carboxyl-CoA <=> (7aS)-7a-Methyl-1,5-dioxo-2,3,5,6,7,7a-hexahydro-1H-indene-4-carboxyl-CoA (R13480). Catalysed by hydroxylacyl dehydrogenase: OCO_05110; acyl-CoA dehydrogenase: OCO_05160.
(3R)-2-(2-carboxyethyl)-3-methyl-6-oxocyclohex-1-ene-1-carboxyl-CoA <=> 9-Carboxy-6-methyl-3,7-dioxononanoyl-CoA. (3R)-2-(2-carboxyethyl)-3-methyl-6-oxocyclohex-1-ene-1-carboxyl-CoA + H2O <=> 9-Carboxy-6-methyl-3,7-dioxononanoyl-CoA (R13482, EC 4.1.-.-). Catalysed by COCHEA-CoA hydrolase alpha subunit: OCO_05180; COCHEA-CoA hydrolase beta subunit: OCO_05170.
9-Carboxy-6-methyl-3,7-dioxononanoyl-CoA <=> 7-Carboxy-4-methyl-5-oxoheptanoyl-CoA. 9-Carboxy-6-methyl-3,7-dioxononanoyl-CoA + CoA <=> 7-Carboxy-4-methyl-5-oxoheptanoyl-CoA + Acetyl-CoA (R13483, EC 2.3.1.16). Catalysed by acetyl-CoA acyltransferase: OCO_05130, OCO_05250, OCO_07240, OCO_20840, OCO_07740, OCO_11850, OCO_35090, OCO_40490.

[Other genes on the map]
OCO_23040: ferredoxin [K04755]
OCO_05270: fadE28 [K22821; EC 1.3.99.-]
OCO_05280: putative acyl-CoA dehydrogenase [K22822; EC 1.3.99.-]
OCO_05060: 5OH-HIP-CoA dehydrogenase [K28221; EC 1.3.99.-]
OCO_05210: 3-hydroxyl acyl-CoA dehydrogenase [K28225; EC 1.1.-.-]
OCO_05190: HIEC-CoA hydrolase [K28227; EC 4.1.-.-]
OCO_05080: acyl-CoA dehydrogenase [K28230; EC 1.3.99.-]

[Modules complete in this genome]
Pentose phosphate pathway (Pentose phosphate cycle) (M00004)
Pentose phosphate pathway, oxidative phase, glucose-6P => ribulose-5P (M00006)
Pentose phosphate pathway, non-oxidative phase, fructose-6P => ribose-5P (M00007)
Assimilatory sulfate reduction, sulfate => H2S (M00176)
Trans-cinnamate degradation, trans-cinnamate => acetyl-CoA (M00545)
Dissimilatory nitrate reduction, nitrate => ammonia (M00530)
Phosphate acetyltransferase-acetate kinase pathway, acetyl-CoA => acetate (M00579)
CAM (Crassulacean acid metabolism), dark (M00168)
Methylcitrate cycle (M00982)
